# Histidine metabolism - Listeria ivanovii subsp. londoniensis WSLC 30167
KEGG pathway lia00340
Organism: Listeria ivanovii subsp. londoniensis WSLC 30167 (Prokaryotes > Bacteria > Bacilli > Listeria)
Derived from the reference map by orthology, which does not show that the pathway is active here.
Class: Metabolism > Amino acid metabolism

## Histidine biosynthesis, PRPP => histidine (module M00026, complete in this genome)
1) 5-Phospho-alpha-D-ribose 1-diphosphate <=> 1-(5-Phospho-D-ribosyl)-ATP. 1-(5-Phospho-D-ribosyl)-ATP + Diphosphate <=> ATP + 5-Phospho-alpha-D-ribose 1-diphosphate (R01071, EC 2.4.2.17). Catalysed by ATP phosphoribosyltransferase: JL58_02785; ATP phosphoribosyltransferase regulatory subunit: JL58_02790.
2) 1-(5-Phospho-D-ribosyl)-ATP => Phosphoribosyl-AMP. 1-(5-Phospho-D-ribosyl)-ATP + H2O <=> Phosphoribosyl-AMP + Diphosphate (R04035, EC 3.6.1.31). Catalysed by phosphoribosyl-ATP pyrophosphohydrolase: JL58_02750.
3) Phosphoribosyl-AMP => 5-(5-Phospho-D-ribosylaminoformimino)-1-(5-phosphoribosyl)-imidazole-4-carboxamide. Phosphoribosyl-AMP + H2O <=> 5-(5-Phospho-D-ribosylaminoformimino)-1-(5-phosphoribosyl)-imidazole-4-carboxamide (R04037, EC 3.5.4.19). Catalysed by phosphoribosyl-AMP cyclohydrolase: JL58_02755.
4) 5-(5-Phospho-D-ribosylaminoformimino)-1-(5-phosphoribosyl)-imidazole-4-carboxamide <=> N-(5'-Phospho-D-1'-ribulosylformimino)-5-amino-1-(5''-phospho-D-ribosyl)-4-imidazolecarboxamide (R04640, EC 5.3.1.16). Catalysed by phosphoribosylformimino-5-aminoimidazole carboxamide ribotide isomerase: JL58_02765.
5) N-(5'-Phospho-D-1'-ribulosylformimino)-5-amino-1-(5''-phospho-D-ribosyl)-4-imidazolecarboxamide => D-erythro-1-(Imidazol-4-yl)glycerol 3-phosphate. N-(5'-Phospho-D-1'-ribulosylformimino)-5-amino-1-(5''-phospho-D-ribosyl)-4-imidazolecarboxamide + L-Glutamine <=> D-erythro-1-(Imidazol-4-yl)glycerol 3-phosphate + 1-(5'-Phosphoribosyl)-5-amino-4-imidazolecarboxamide + L-Glutamate (R04558, EC 4.3.2.10). Catalysed by imidazole glycerol-phosphate synthase subunit HisF: JL58_02760; imidazole glycerol-phosphate synthase subunit HisH: hisH (JL58_02770).
6) D-erythro-1-(Imidazol-4-yl)glycerol 3-phosphate => 3-(Imidazol-4-yl)-2-oxopropyl phosphate. D-erythro-1-(Imidazol-4-yl)glycerol 3-phosphate <=> 3-(Imidazol-4-yl)-2-oxopropyl phosphate + H2O (R03457, EC 4.2.1.19). Catalysed by imidazoleglycerol-phosphate dehydratase: hisB (JL58_02775).
7) 3-(Imidazol-4-yl)-2-oxopropyl phosphate <=> L-Histidinol phosphate. L-Histidinol phosphate + 2-Oxoglutarate <=> 3-(Imidazol-4-yl)-2-oxopropyl phosphate + L-Glutamate (R03243, EC 2.6.1.9). Catalysed by histidinol-phosphate aminotransferase: JL58_10240.
8) L-Histidinol phosphate => L-Histidinol. L-Histidinol phosphate + H2O <=> L-Histidinol + Orthophosphate (R03013, EC 3.1.3.15). Catalysed by histidinol-phosphatase (PHP family): JL58_02795.
9) L-Histidinol => L-Histidinal. L-Histidinol + NAD+ <=> L-Histidinal + NADH + H+ (R03012, EC 1.1.1.23). Catalysed by histidinol dehydrogenase: JL58_02780.
10) L-Histidinal => L-Histidine. L-Histidinal + H2O + NAD+ <=> L-Histidine + NADH + H+ (R01163, EC 1.1.1.23). Catalysed by histidinol dehydrogenase: JL58_02780.

## Modules complete in this genome
  Histidine biosynthesis, PRPP => histidine (M00026)
